525897.5 (emmamglass/ProbioticsAndWomensHealth): Fructose and mannose metabolism
Organism: Desulfomicrobium baculatum DSM 4028
15 reactions and 29 genes.
The model file names no subsystems; reactions are grouped by the subsystem or pathway that their identifiers have in BiGG, VMH, KEGG or MetaCyc, so a group may be only a fragment of its pathway.
Identifiers like dba:Dbac_2472 are KEGG genes, often of other species, which seem to stand in for this genome's matching genes.

1. L-Fuculose-1-Phosphate Lactaldehyde-Lyase, EC 4.1.2.17
   L-Fuculose1-phosphate <-> Glycerone-phosphate + L-Lactaldehyde  (cytosol)
   Genes: dba:Dbac_2472

2. D-Fructose 1-phosphate D-glyceraldehyde-3-phosphate-lyase, EC 4.1.2.13
   D-fructose-1-phosphate <-> Glycerone-phosphate + D-Glyceraldehyde  (cytosol)
   Genes: dba:Dbac_3110 or dba:Dbac_2807 or dba:Dbac_0092

3. D-Allose-6-Phosphate Aldose-Ketose-Isomerase, EC 5.3.1.-
   D-Allose 6-phosphate <-> Allulose 6-phosphate  (cytosol)
   Genes: pcay:FRD00_24375 or dba:Dbac_1864

4. Protein-N(pai)-phosphohistidine:sugar N(pai)-phosphotransferase, EC 2.7.1.69
   beta-D-Mannose + Protein N-pros-phosphohistidine <-> D-mannose-6-phosphate + Protein histidine  (cytosol)
   Genes: drt:Dret_1596 or dba:Dbac_0146 or dba:Dbac_3313 or doa:AXF15_04600

5. D-Mannose 6-phosphate 1,6-phosphomutase, EC 5.4.2.8
   D-Mannose1-phosphate <-> D-mannose-6-phosphate  (cytosol)
   Genes: dba:Dbac_2255 or bbag:E1O_12680

6. D-mannose-6-phosphate aldose-ketose-isomerase, EC 5.3.1.8
   D-mannose-6-phosphate <-> 6-O-phosphonato-beta-D-fructofuranose  (cytosol)
   Genes: dba:Dbac_1784 or dba:Dbac_2559

7. ATP:D-fructose 6-phosphotransferase, EC 2.7.1.1, 2.7.1.4
   D-Fructose + ATP <-> ADP + H+ + 6-O-phosphonato-beta-D-fructofuranose  (cytosol)
   Genes: dba:Dbac_2911 or bme:BMEI1779

8. Diphosphate:Beta-D-Fructose-6-Phosphate 1-Phosphotransferase, EC 2.7.1.90
   PPi + 6-O-phosphonato-beta-D-fructofuranose <-> Phosphate + H+ + 1,6-di-O-phosphonato-beta-D-fructofuranose  (cytosol)
   Genes: dba:Dbac_2129

9. Protein-N(pai)-phosphohistidine:sugar N(pai)-phosphotransferase, EC 2.7.1.69
   D-Mannitol + Protein N-pros-phosphohistidine <-> 1-O-phosphonato-D-mannitol + Protein histidine  (cytosol)
   Genes: dat:HRM2_08670

10. Protein-N(pai)-phosphohistidine:sugar N(pai)-phosphotransferase, EC 2.7.1.69
   D-Fructose + Protein N-pros-phosphohistidine <-> D-fructose-1-phosphate + Protein histidine  (cytosol)
   Genes: gtn:GTNG_1726

11. Mannose-1-Phosphate Guanylyltransferase, EC 2.7.7.13
   GTP + D-Mannose1-phosphate -> PPi + GDP-mannose  (cytosol)
   Genes: ful:C4N20_04100 or dba:Dbac_1784 or mex:Mext_3557 or dba:Dbac_2559

12. GDP-D-mannose 4,6-dehydratase, EC 4.2.1.47
   GDP-mannose -> GDP-4-dehydro-D-rhamnose + H2O  (cytosol)
   Genes: hty:BN2458_PEG0800 or dba:Dbac_3269 or dba:Dbac_2561 or dba:Dbac_3251

13. GDP-L-fucose synthase, EC 1.1.1.271
   NADPH + H+ + GDP-4-dehydro-D-rhamnose <-> GDP-L-fucose + NADP  (cytosol)
   Genes: dba:Dbac_3270 or dba:Dbac_2560 or dba:Dbac_3252

14. GDP-6-deoxy-D-mannose:NADP+ 4-oxidoreductase, EC 1.1.1.187, 1.1.1.281
   GDP-D-rhamnose + NADP <-> NADPH + H+ + GDP-4-dehydro-D-rhamnose  (cytosol)
   Genes: pla:Plav_3348

15. GDP-6-deoxy-D-mannose:NAD+ 4-oxidoreductase, EC 1.1.1.187, 1.1.1.281
   GDP-D-rhamnose + NAD <-> NADH + H+ + GDP-4-dehydro-D-rhamnose  (cytosol)
   Genes: pla:Plav_3348

Genes: dba:Dbac_2472, hty:BN2458_PEG0800, dba:Dbac_3269, dba:Dbac_2561, dba:Dbac_3251, pcay:FRD00_24375, dba:Dbac_1864, drt:Dret_1596, dba:Dbac_0146, dba:Dbac_3313, doa:AXF15_04600, dba:Dbac_3110, dba:Dbac_2807, dba:Dbac_0092, dba:Dbac_2911, bme:BMEI1779, dba:Dbac_2255, bbag:E1O_12680, dba:Dbac_3270, dba:Dbac_2560, dba:Dbac_3252, ful:C4N20_04100, dba:Dbac_1784, mex:Mext_3557, dba:Dbac_2559, dat:HRM2_08670, pla:Plav_3348, gtn:GTNG_1726, dba:Dbac_2129